Phenylalanine, tyrosine and tryptophan biosynthesis - Paenibacillus sp. FSL R5-0345
KEGG pathway paef00400
Organism: Paenibacillus sp. FSL R5-0345 (Prokaryotes > Bacteria > Bacilli > Paenibacillus)
The steps and any description are KEGG's general ones. This genome's genes are matched to them by orthology.
Class: Metabolism > Amino acid metabolism

[Shikimate pathway, phosphoenolpyruvate + erythrose-4P => chorismate (module M00022, complete in this genome)]
1. Phosphoenolpyruvate + D-Erythrose 4-phosphate => 2-Dehydro-3-deoxy-D-arabino-heptonate 7-phosphate. Phosphoenolpyruvate + D-Erythrose 4-phosphate + H2O <=> 2-Dehydro-3-deoxy-D-arabino-heptonate 7-phosphate + Orthophosphate (R01826, EC 2.5.1.54). Catalysed by 3-deoxy-7-phosphoheptulonate synthase: R50345_08615; 3-deoxy-7-phosphoheptulonate synthase / chorismate mutase: R50345_26880.
2. 2-Dehydro-3-deoxy-D-arabino-heptonate 7-phosphate => 3-Dehydroquinate. 2-Dehydro-3-deoxy-D-arabino-heptonate 7-phosphate <=> 3-Dehydroquinate + Orthophosphate (R03083, EC 4.2.3.4). Catalysed by 3-dehydroquinate synthase: R50345_20745, R50345_26820.
3. 3-Dehydroquinate <=> 3-Dehydroshikimate. 3-Dehydroquinate <=> 3-Dehydroshikimate + H2O (R03084, EC 4.2.1.10). Catalysed by 3-dehydroquinate dehydratase I: R50345_04010.
4. 3-Dehydroshikimate <=> Shikimate. Shikimate + NADP+ <=> 3-Dehydroshikimate + NADPH + H+ (R02413, EC 1.1.1.25). Catalysed by shikimate dehydrogenase: R50345_07725.
5. Shikimate => Shikimate 3-phosphate. ATP + Shikimate <=> ADP + Shikimate 3-phosphate (R02412, EC 2.7.1.71). Catalysed by shikimate kinase: R50345_12320.
6. Shikimate 3-phosphate <=> 5-O-(1-Carboxyvinyl)-3-phosphoshikimate. Phosphoenolpyruvate + Shikimate 3-phosphate <=> Orthophosphate + 5-O-(1-Carboxyvinyl)-3-phosphoshikimate (R03460, EC 2.5.1.19). Catalysed by 3-phosphoshikimate 1-carboxyvinyltransferase: R50345_19145, R50345_12330.
7. 5-O-(1-Carboxyvinyl)-3-phosphoshikimate => Chorismate. 5-O-(1-Carboxyvinyl)-3-phosphoshikimate <=> Chorismate + Orthophosphate (R01714, EC 4.2.3.5). Catalysed by chorismate synthase: R50345_20750, R50345_19140.

[Tryptophan biosynthesis, chorismate => tryptophan (module M00023, partly present)]
1. Chorismate => Anthranilate. Chorismate + Ammonia <=> Anthranilate + Pyruvate + H2O (R00985, EC 4.1.3.27). Catalysed by anthranilate synthase component I: R50345_20735. Alternatively: Chorismate + L-Glutamine <=> Anthranilate + Pyruvate + L-Glutamate (R00986, EC 4.1.3.27). Catalysed by anthranilate synthase component I: R50345_20735.
2. Anthranilate <=> N-(5-Phospho-D-ribosyl)anthranilate. N-(5-Phospho-D-ribosyl)anthranilate + Diphosphate <=> Anthranilate + 5-Phospho-alpha-D-ribose 1-diphosphate (R01073, EC 2.4.2.18). Catalysed by anthranilate phosphoribosyltransferase: R50345_20730.
3. N-(5-Phospho-D-ribosyl)anthranilate <=> 1-(2-Carboxyphenylamino)-1-deoxy-D-ribulose 5-phosphate (R03509, EC 5.3.1.24). Catalysed by phosphoribosylanthranilate isomerase: R50345_20720.
4. 1-(2-Carboxyphenylamino)-1-deoxy-D-ribulose 5-phosphate <=> Indoleglycerol phosphate. 1-(2-Carboxyphenylamino)-1-deoxy-D-ribulose 5-phosphate <=> Indoleglycerol phosphate + CO2 + H2O (R03508, EC 4.1.1.48). Catalysed by indole-3-glycerol phosphate synthase: R50345_20725.
5. Indoleglycerol phosphate <=> L-Tryptophan. L-Serine + Indoleglycerol phosphate <=> L-Tryptophan + D-Glyceraldehyde 3-phosphate + H2O (R02722, EC 4.2.1.20). Catalysed by tryptophan synthase alpha chain: R50345_20710; tryptophan synthase beta chain: R50345_20715.

[Phenylalanine biosynthesis, chorismate => phenylpyruvate => phenylalanine (module M00024, partly present)]
1. Chorismate <=> Prephenate (R01715, EC 5.4.99.5). Catalysed by chorismate mutase: R50345_20740; chorismate mutase: R50345_24175; 3-deoxy-7-phosphoheptulonate synthase / chorismate mutase: R50345_26880.
2. Prephenate => Phenylpyruvate. Prephenate <=> Phenylpyruvate + H2O + CO2 (R01373, EC 4.2.1.51). Catalysed by prephenate dehydratase: R50345_24160.
3. Phenylpyruvate <=> L-Phenylalanine. L-Phenylalanine + 2-Oxoglutarate <=> Phenylpyruvate + L-Glutamate (R00694, EC 2.6.1.9). Catalysed by histidinol-phosphate aminotransferase: R50345_20705.

[Tyrosine biosynthesis, chorismate => HPP => tyrosine (module M00025, partly present)]
1. Chorismate <=> Prephenate. Reaction R01715 (R50345_20740, R50345_24175, R50345_26880), as in step 1 of module M00024.
2. Prephenate <=> 3-(4-Hydroxyphenyl)pyruvate. Prephenate + NAD+ <=> 3-(4-Hydroxyphenyl)pyruvate + CO2 + NADH + H+ (R01728, EC 1.3.1.12). Catalysed by prephenate dehydrogenase: R50345_20700.
3. 3-(4-Hydroxyphenyl)pyruvate <=> L-Tyrosine. L-Tyrosine + 2-Oxoglutarate <=> 3-(4-Hydroxyphenyl)pyruvate + L-Glutamate (R00734, EC 2.6.1.9). Catalysed by histidinol-phosphate aminotransferase: R50345_20705.

[Further reactions]
  L-Arogenate => L-Phenylalanine. L-Arogenate <=> L-Phenylalanine + H2O + CO2 (R00691, EC 4.2.1.51). Catalysed by prephenate dehydratase: R50345_24160.
  Indoleglycerol phosphate <=> Indole. Indoleglycerol phosphate <=> Indole + D-Glyceraldehyde 3-phosphate (R02340, EC 4.2.1.20). Catalysed by tryptophan synthase alpha chain: R50345_20710; tryptophan synthase beta chain: R50345_20715.
  Indole => L-Tryptophan. L-Serine + Indole <=> L-Tryptophan + H2O (R00674, EC 4.2.1.20). Catalysed by tryptophan synthase alpha chain: R50345_20710; tryptophan synthase beta chain: R50345_20715.

[Modules complete in this genome]
  Shikimate pathway, phosphoenolpyruvate + erythrose-4P => chorismate (M00022)
